Citrate cycle (TCA cycle) in Corynebacterium sp. KPL1859
Subsystem of 1203566.0 (lanl/friendlyNets), a genome-scale metabolic model of Corynebacterium sp. KPL1859. It holds 11 reactions and 8 genes.
The model file names no subsystems; reactions are grouped by the subsystem or pathway that their identifiers have in BiGG, VMH, KEGG or MetaCyc, so a group may be only a fragment of its pathway.

- ATP + Pyruvate + H2CO3 => ADP + Phosphate + Oxaloacetate + H+ in the cytosol. Pyruvate:carbon-dioxide ligase (ADP-forming) (EC 6.4.1.1), encoded by ERS75877.1 or ERS77904.1.
- NAD + L-Malate <=> NADH + Oxaloacetate + H+ in the cytosol. (S)-malate:NAD+ oxidoreductase (EC 1.1.1.299, 1.1.1.37), encoded by ERS80338.1.
- H2O + Acetyl-CoA + Oxaloacetate => CoA + H+ + Citrate in the cytosol. acetyl-CoA:oxaloacetate C-acetyltransferase (thioester-hydrolysing) (EC 2.3.3.1, 2.3.3.16, 2.3.3.3), encoded by ERS76655.1.
- Citrate <=> H2O + cis-Aconitate in the cytosol. citrate hydro-lyase (cis-aconitate-forming) (EC 4.2.1.3, 4.2.1.4), encoded by ERS80746.1.
- Isocitrate <=> cis-Aconitate + H2O in the cytosol. isocitrate hydro-lyase (cis-aconitate-forming) (EC 4.2.1.3), encoded by ERS80746.1.
- Succinyl-CoA + Dihydrolipoamide <=> CoA + S-Succinyldihydrolipoamide in the cytosol. succinyl-CoA:enzyme N6-(dihydrolipoyl)lysine S-succinyltransferase (EC 2.3.1.61), encoded by ERS76309.1.
- 3-Carboxy-1-hydroxypropyl-ThPP + Lipoamide <=> S-Succinyldihydrolipoamide + TPP in the cytosol. 3-Carboxy-1-hydroxypropyl-ThPP:lipoamde (EC 1.2.4.2), encoded by ERS76309.1.
- 2-Oxoglutarate + TPP + H+ => CO2 + 3-Carboxy-1-hydroxypropyl-ThPP in the cytosol. 2-Oxoglutarate:Thiamin diphosphate 2-oxidoreductase(decarboxylating (EC 1.2.4.2), encoded by ERS76309.1.
- L-Malate <=> H2O + Fumarate in the cytosol. (S)-malate hydro-lyase (fumarate-forming) (EC 4.2.1.2), encoded by ERS76564.1.
- Isocitrate + NADP <=> NADPH + H+ + Oxalosuccinate in the cytosol. Isocitrate:NADP+ oxidoreductase (decarboxylating) (EC 1.1.1.42), encoded by ERS77881.1.
- Oxalosuccinate + H+ => CO2 + 2-Oxoglutarate in the cytosol. oxalosuccinate carboxy-lyase (2-oxoglutarate-forming) (EC 1.1.1.42, 4.1.1.-), encoded by ERS77881.1.